Purine metabolism in Streptococcus thermophilus
Subsystem of . (ModelSEED/MicrobiomeNotebooks), a genome-scale metabolic model of Streptococcus thermophilus. It holds 64 reactions and 50 genes.
The model file names no subsystems; reactions are grouped by the subsystem or pathway that their identifiers have in BiGG, VMH, KEGG or MetaCyc, so a group may be only a fragment of its pathway.

reaction | equation | compartment | EC | gene rule | PMID
rxn01962_c0: XTP pyrophosphohydrolase | H2O + XTP -> PPi + 2 H+ + XMP | cytosol | 3.6.1.-, 3.6.1.19, 3.6.1.66 | KJODLM_01825 | -
rxn00917_c0: Xanthosine-5'-phosphate:L-glutamine amido-ligase (AMP-forming) | H2O + ATP + L-Glutamine + XMP -> PPi + AMP + L-Glutamate + 3 H+ + GMP | cytosol | 6.3.5.2 | KJODLM_05775 or KJODLM_05775 or KJODLM_06630 | -
rxn00913_c0: Guanosine 5'-monophosphate phosphohydrolase | H2O + GMP -> Phosphate + Guanosine | cytosol | 3.1.3.5 | KJODLM_06135 or KJODLM_06140 | -
rxn01548_c0: guanosine:phosphate alpha-D-ribosyltransferase | Phosphate + Guanosine <-> Guanine + Ribose 1-phosphate | cytosol | 2.4.2.1, 2.4.2.15 | KJODLM_06625 or KJODLM_06645 | -
rxn00915_c0: GMP:diphosphate 5-phospho-alpha-D-ribosyltransferase | PRPP + Guanine -> PPi + H+ + GMP | cytosol | 2.4.2.22, 2.4.2.7, 2.4.2.8 | KJODLM_00060 | -
rxn00239_c0: ATP:GMP phosphotransferase | ATP + H+ + GMP <-> ADP + GDP | cytosol | 2.7.4.8 | KJODLM_08420 | -
rxn01446_c0: Deoxyguanosine:orthophosphate ribosyltransferase | Phosphate + Deoxyguanosine <-> Guanine + deoxyribose-1-phosphate | cytosol | 2.4.2.1, 2.4.2.4 | KJODLM_06625 or KJODLM_06645 | -
rxn01859_c0: Deoxyadenosine:orthophosphate ribosyltransferase | Phosphate + Deoxyadenosine <-> Adenine + deoxyribose-1-phosphate | cytosol | 2.4.2.1 | KJODLM_06625 or KJODLM_06645 | -
rxn00139_c0: AMP:diphosphate phospho-D-ribosyltransferase | PRPP + Adenine -> PPi + AMP + H+ | cytosol | 2.4.2.7, 2.4.2.8 | KJODLM_07165 | -
rxn01138_c0: Adenosine:phosphate alpha-D-ribosyltransferase | Phosphate + Adenosine <-> Adenine + Ribose 1-phosphate | cytosol | 2.4.2.1 | KJODLM_06625 or KJODLM_06645 | -
rxn01358_c0: inosine:phosphate alpha-D-ribosyltransferase | Phosphate + Inosine <-> HYXN + Ribose 1-phosphate | cytosol | 2.4.2.1, 2.4.2.15 | KJODLM_06625 or KJODLM_06645 | -
rxn00836_c0: IMP:diphosphate phospho-D-ribosyltransferase | PRPP + HYXN -> PPi + H+ + IMP | cytosol | 2.4.2.8 | KJODLM_00060 | -
rxn00838_c0: IMP:L-aspartate ligase (GDP-forming) | GTP + L-Aspartate + IMP -> Phosphate + GDP + 2 H+ + Adenylosuccinate | cytosol | 6.3.4.4 | KJODLM_11420 | -
rxn00800_c0: N6-(1,2-dicarboxyethyl)AMP AMP-lyase (fumarate-forming) | Adenylosuccinate <-> AMP + Fumarate | cytosol | 4.3.2.2 | KJODLM_00320 or KJODLM_07805 or KJODLM_00320 | -
rxn03136_c0: 1-(5'-Phosphoribosyl)-5-amino-4-(N-succinocarboxamide)-imidazole AMP-lyase | SAICAR <-> H+ + Fumarate + AICAR | cytosol | 4.3.2.2 | KJODLM_00320 or KJODLM_07805 | -
rxn03039_c0: 1-(5'-Phosphoribosyl)-5-amino-4-imidazolecarboxamide:pyrophosphate phosphoribosyltransferase | PPi + H+ + AICAR <-> PRPP + 5-Amino-4-imidazolecarboxyamide | cytosol | 2.4.2.7 | KJODLM_07165 | -
rxn00790_c0: 5-phosphoribosylamine:diphosphate phospho-alpha-D-ribosyltransferase (glutamate-amidating) | H2O + L-Glutamine + PRPP -> PPi + L-Glutamate + H+ + 5-Phosphoribosylamine | cytosol | 2.4.2.14 | KJODLM_00255 | -
rxn02895_c0: 5-Phospho-D-ribosylamine:glycine ligase (ADP-forming) | ATP + Glycine + 5-Phosphoribosylamine -> ADP + Phosphate + H+ + GAR | cytosol | 6.3.4.13 | KJODLM_00295 | -
rxn03004_c0: 10-Formyltetrahydrofolate:5'-phosphoribosylglycinamide formyltransferase | 10-Formyltetrahydrofolate + GAR <-> H+ + Tetrahydrofolate + N-Formyl-GAR | cytosol | 2.1.2.2 | KJODLM_00265 | -
rxn03137_c0: 10-Formyltetrahydrofolate:5'-phosphoribosyl-5-amino-4-imidazolecarboxamide formyltransferase | 10-Formyltetrahydrofolate + AICAR <-> Tetrahydrofolate + FAICAR | cytosol | 2.1.2.3 | KJODLM_00270 | -
rxn00832_c0: IMP 1,2-hydrolase (decyclizing) | H2O + IMP <-> FAICAR | cytosol | 2.1.2.3, 3.5.4.10 | KJODLM_00270 | -
rxn03084_c0: 5'-Phosphoribosylformylglycinamide:L-glutamine amido-ligase (ADP-forming) | H2O + ATP + L-Glutamine + N-Formyl-GAR -> ADP + Phosphate + L-Glutamate + H+ + 5'-Phosphoribosylformylglycinamidine | cytosol | 6.3.5.3 | KJODLM_00250 and KJODLM_00250 | -
rxn02937_c0: 2-(Formamido)-N1-(5-phosphoribosyl)acetamidine cyclo-ligase (ADP-forming) | ATP + 5'-Phosphoribosylformylglycinamidine -> ADP + Phosphate + H+ + AIR | cytosol | 6.3.3.1 | KJODLM_00260 | -
rxn05114_c0: 5-amino-1-(5-phospho-D-ribosyl)imidazole:carbon-dioxide ligase (ADP-forming) | ATP + H2CO3 + AIR -> ADP + Phosphate + H+ + 5-phosphoribosyl-5-carboxyaminoimidazole | cytosol | 6.3.4.18 | KJODLM_00305 | -
rxn05115_c0: 5-carboxyamino-1-(5-phospho-D-ribosyl)imidazole carboxymutase | 5-phosphoribosyl-5-carboxyaminoimidazole <-> 5'-Phosphoribosyl-4-carboxy-5-aminoimidazole | cytosol | 5.4.99.18 | KJODLM_00300 | -
rxn03147_c0: 1-(5-Phosphoribosyl)-5-amino-4-carboxyimidazole:L-aspartate ligase (ADP-forming) | ATP + L-Aspartate + 5'-Phosphoribosyl-4-carboxy-5-aminoimidazole -> ADP + Phosphate + H+ + SAICAR | cytosol | 6.3.2.6 | KJODLM_00245 | -
rxn01544_c0: XMP:pyrophosphate phosphoribosyltransferase | PRPP + XAN -> PPi + H+ + XMP | cytosol | 2.4.2.22, 2.4.2.8 | KJODLM_07775 | -
rxn01961_c0: Xanthosine 5'-phosphate phosphohydrolase | H2O + XMP -> Phosphate + Xanthosine | cytosol | 3.1.3.5 | KJODLM_06135 or KJODLM_06140 | -
rxn01649_c0: Xanthosine:orthophosphate ribosyltransferase | Phosphate + Xanthosine <-> XAN + Ribose 1-phosphate | cytosol | 2.4.2.-, 2.4.2.1 | KJODLM_06625 or KJODLM_06645 | -
rxn00834_c0: IMP:NAD+ oxidoreductase | H2O + NAD + IMP <-> NADH + H+ + XMP | cytosol | 1.1.1.205 | KJODLM_11830 | -
rxn00831_c0: Inosine 5'-monophosphate phosphohydrolase | H2O + IMP -> Phosphate + Inosine | cytosol | 3.1.3.5, 3.1.3.99 | KJODLM_06135 or KJODLM_06140 | -
rxn01985_c0: Deoxyinosine:orthophosphate ribosyltransferase | Phosphate + Deoxyinosine <-> HYXN + deoxyribose-1-phosphate | cytosol | 2.4.2.1, 2.4.2.4 | KJODLM_06625 or KJODLM_06645 | -
rxn00242_c0: guanosine-3',5'-bis(diphosphate) 3'-diphosphohydrolase | H2O + Guanosine 3',5'-bis(diphosphate) -> PPi + GDP | cytosol | 3.1.7.2 | KJODLM_01265 | -
rxn00097_c0: ATP:AMP phosphotransferase | ATP + AMP + H+ <-> 2 ADP | cytosol | 2.7.4.3 | KJODLM_11270 | -
rxn01445_c0: 2'-Deoxyguanosine 5'-monophosphate phosphohydrolase | H2O + dGMP -> Phosphate + Deoxyguanosine | cytosol | 3.1.3.5 | KJODLM_06135 or KJODLM_06140 | -
rxn05234_c0: 2'-Deoxyguanosine 5'-triphosphate:oxydized-thioredoxin 2'-oxidoreductase | GTP + trdrd -> H2O + dGTP + trdox | cytosol | 1.17.4.2 | KJODLM_11545 | -
rxn01354_c0: dGTP:pyruvate 2-O-phosphotransferase | Pyruvate + dGTP <-> Phosphoenolpyruvate + H+ + dGDP | cytosol | 2.7.1.40 | KJODLM_07025 | -
rxn00840_c0: dATP:pyruvate 2-O-phosphotransferase | Pyruvate + dATP <-> Phosphoenolpyruvate + H+ + dADP | cytosol | 2.7.1.40 | KJODLM_07025 | -
rxn01127_c0: ATP:dAMP phosphotransferase | ATP + H+ + dAMP <-> ADP + dADP | cytosol | 2.7.4.11, 2.7.4.3 | KJODLM_11270 | -
rxn00839_c0: ATP:dADP phosphotransferase | ATP + dADP <-> ADP + dATP | cytosol | 2.7.4.6 | KJODLM_05870 | -
rxn01509_c0: ATP:(d)GMP phosphotransferase | ATP + H+ + dGMP <-> ADP + dGDP | cytosol | 2.7.4.12, 2.7.4.8 | KJODLM_08420 | -
rxn01353_c0: ATP:dGDP phosphotransferase | ATP + dGDP <-> ADP + dGTP | cytosol | 2.7.4.6 | KJODLM_05870 | -
rxn00237_c0: ATP:GDP phosphotransferase | ATP + GDP <-> ADP + GTP | cytosol | 2.7.4.6 | KJODLM_05870 | -
rxn00132_c0: Adenosine 5'-monophosphate phosphohydrolase | H2O + AMP -> Phosphate + Adenosine | cytosol | 3.1.3.5 | KJODLM_06135 or KJODLM_06140 | -
rxn01137_c0: Adenosine aminohydrolase | H2O + H+ + Adenosine -> NH3 + Inosine | cytosol | 3.5.4.4 | KJODLM_05010 | -
rxn00515_c0: ATP:IDP phosphotransferase | ATP + IDP <-> ADP + ITP | cytosol | 2.7.4.6 | KJODLM_05870 | -
rxn00514_c0: Inosine 5'-triphosphate pyrophosphohydrolase | H2O + ITP -> PPi + 2 H+ + IMP | cytosol | 3.6.1.-, 3.6.1.19, 3.6.1.8 | KJODLM_01825 | -
rxn00775_c0: ADPribose ribophosphohydrolase | H2O + ADPribose -> AMP + 2 H+ + ribose-5-phosphate | cytosol | 3.6.1.-, 3.6.1.13, 3.6.1.21 | KJODLM_03700 | -
rxn05231_c0: 2'-Deoxyadenosine 5'-diphosphate:oxidized-thioredoxin 2'-oxidoreductase | ADP + trdrd -> H2O + dADP + trdox | cytosol | 1.17.4.1 | KJODLM_01260 or KJODLM_07470 or KJODLM_07475 | -
rxn00304_c0: GTP:pyruvate 2-O-phosphotransferase | Pyruvate + GTP -> GDP + Phosphoenolpyruvate + H+ | cytosol | 2.7.1.40 | KJODLM_07025 | -
rxn00303_c0: ATP:GTP 3'-diphosphotransferase | ATP + GTP -> AMP + 2 H+ + Guanosine 5'-triphosphate,3'-diphosphate | cytosol | 2.7.6.5 | KJODLM_01265 or KJODLM_01265 or KJODLM_08530 | -
rxn00065_c0: ATP diphosphate-lyase (cyclizing; 3',5'-cyclic-AMP-forming) | ATP -> PPi + H+ + cAMP | cytosol | 4.6.1.1 | KJODLM_08535 or KJODLM_10390 | -
rxn00101_c0: Urea amidohydrolase | H2O + 2 H+ + Urea -> CO2 + 2 NH3 | cytosol | 3.5.1.5 | (KJODLM_01935 and KJODLM_01940 and KJODLM_01930) or KJODLM_01960 or KJODLM_01965 or KJODLM_01955 or KJODLM_01950 | -
rxn02521_c0: 2',3'-Cyclic AMP 3'-nucleotidohydrolase | H2O + 2',3'-Cyclic AMP -> H+ + 3'-AMP | cytosol | 3.1.4.16 | KJODLM_01245 or KJODLM_01250 or KJODLM_01255 | -
rxn03483_c0: 2',3'-Cyclic GMP 3'-nucleotidohydrolase | H2O + 2',3'-Cyclic GMP -> H+ + Gp | cytosol | 3.1.4.16 | KJODLM_01245 or KJODLM_01250 or KJODLM_01255 | -
rxn00241_c0: GTP phosphohydrolase (vesicle-releasing) | H2O + GTP -> Phosphate + GDP + H+ | cytosol | 3.6.1.15, 3.6.1.5, 3.6.5.1 | KJODLM_10570 | -
rxn01507_c0: 2'-Deoxyadenosine 5'-monophosphate phosphohydrolase | H2O + dAMP -> Phosphate + Deoxyadenosine | cytosol | 3.1.3.5 | KJODLM_06135 or KJODLM_06140 | -
rxn01858_c0: Deoxyadenosine aminohydrolase | H2O + H+ + Deoxyadenosine -> NH3 + Deoxyinosine | cytosol | 3.5.4.4 | KJODLM_05010 | -
rxn05233_c0: 2'-Deoxyguanosine 5'-diphosphate:oxidized-thioredoxin 2'-oxidoreductase | GDP + trdrd -> H2O + dGDP + trdox | cytosol | 1.17.4.1 | KJODLM_05465 or KJODLM_10600 or (KJODLM_07475 and KJODLM_07470) or KJODLM_01260 | -
rxn02517_c0: ATP:dIDP phosphotransferase | ATP + dIDP <-> ADP + dITP | cytosol | 2.7.4.6 | KJODLM_05870 | -
rxn02518_c0: 2'-Deoxyinosine-5'-triphosphate pyrophosphohydrolase | H2O + dITP -> PPi + 2 H+ + dIMP | cytosol | 3.6.1.-, 3.6.1.19 | KJODLM_01825 | -
rxn05232_c0: 2'-Deoxyadenosine 5'-triphosphate:oxydized-thioredoxin 2'-oxidoreductase | ATP + trdrd -> H2O + dATP + trdox | cytosol | 1.17.4.2 | KJODLM_11545 | -
rxn04457_c0: rxn04457 | 5-Hydroxy-2-oxo-4-ureido-2,5-dihydro-1H-imidazole-5-carboxylate -> CO2 + (R)-Allantoin | cytosol | - | - | -
rxn00062_c0: ATP hydrolysis | ATP + H2O -> ADP + Phosphate + H+ | cytosol | 3.6.1.15, 3.6.1.3, 3.6.1.5 | - | -

Genes: KJODLM_00060, KJODLM_06625, KJODLM_06645, KJODLM_00320, KJODLM_07805, KJODLM_07165, KJODLM_01825, KJODLM_01265, KJODLM_11270, KJODLM_06135, KJODLM_06140, KJODLM_07025, KJODLM_05775, KJODLM_06630, KJODLM_11545, KJODLM_00255, KJODLM_05870, KJODLM_11420, KJODLM_08420, KJODLM_00245, KJODLM_07775, KJODLM_00270, KJODLM_00300, KJODLM_03700, KJODLM_00295, KJODLM_01260, KJODLM_07470, KJODLM_07475, KJODLM_08530, KJODLM_08535, KJODLM_10390, KJODLM_01935, KJODLM_01940, KJODLM_01930, KJODLM_01960, KJODLM_01965, KJODLM_01955, KJODLM_01950, KJODLM_00260, KJODLM_01245, KJODLM_01250, KJODLM_01255, KJODLM_11830, KJODLM_10570, KJODLM_00250, KJODLM_05465, KJODLM_10600, KJODLM_00305, KJODLM_00265, KJODLM_05010